Cardiolipin Biosynthesis CL(20:4(5Z,8Z,11Z,14Z)/18:4(6Z,9Z,12Z,15Z)/22:5(4Z,7Z,10Z,13Z,16Z)/22:6(4Z,7Z,10Z,13Z,16Z,19Z)) (SMP0244422)

Organism: Homo sapiens
Category: Metabolite Pathway / Metabolic

Summary
Cardiolipin (CL) is an important component of the inner mitochondrial membrane where it constitutes about 20% of the total lipid composition. It is essential for the optimal function of numerous enzymes that are involved in mitochondrial energy metabolism (Wikipedia). Cardiolipin biosynthesis occurs mainly in the mitochondria, but there also exists an alternative synthesis route for CDP-diacylglycerol that takes place in the endoplasmic reticulum. This second route may supplement this pathway. All membrane-localized enzymes are coloured dark green in the image. First, dihydroxyacetone phosphate (or glycerone phosphate) from glycolysis is used by the cytosolic enzyme glycerol-3-phosphate dehydrogenase [NAD(+)] to synthesize sn-glycerol 3-phosphate. Second, the mitochondrial outer membrane enzyme glycerol-3-phosphate acyltransferase esterifies an acyl-group to the sn-1 position of sn-glycerol 3-phosphate to form 1-acyl-sn-glycerol 3-phosphate (lysophosphatidic acid or LPA). Third, the enzyme 1-acyl-sn-glycerol-3-phosphate acyltransferase converts LPA into phosphatidic acid (PA or 1,2-diacyl-sn-glycerol 3-phosphate) by esterifying an acyl-group to the sn-2 position of the glycerol backbone. PA is then transferred to the inner mitochondrial membrane to continue cardiolipin synthesis. Fourth, magnesium-dependent phosphatidate cytidylyltransferase catalyzes the conversion of PA into CDP-diacylglycerol. Fifth, CDP-diacylglycerol--glycerol-3-phosphate 3-phosphatidyltransferase synthesizes phosphatidylglycerophosphate (PGP). Sixth, phosphatidylglycerophosphatase and protein-tyrosine phosphatase dephosphorylates PGP to form phosphatidylglycerol (PG). Last, cardiolipin synthase catalyzes the synthesis of cardiolipin by transferring a phosphatidyl group from a second CDP-diacylglycerol to PG. It requires a divalent metal cation cofactor.

Reactions among these elements
1. Dihydroxyacetone phosphate + NADH => Glycerol 3-phosphate + NAD; catalysed by Glycerol-3-phosphate dehydrogenase [NAD(+)], cytoplasmic (GPD1)
2. Arachidonyl-CoA + Glycerol 3-phosphate => Coenzyme A + LysoPA(20:4(5Z,8Z,11Z,14Z)/0:0); catalysed by Glycerol-3-phosphate acyltransferase (GPAM)

Proteins
Glycerol-3-phosphate dehydrogenase [NAD(+)], cytoplasmic (GPD1, P21695); 1-Acyl-sn-glycerol-3-phosphate acyltransferase epsilon (AGPAT5, Q9NUQ2); Phosphatidate cytidylyltransferase 2 (CDS2, O95674); CDP-diacylglycerol--glycerol-3-phosphate 3-phosphatidyltransferase, mitochondrial (PGS1, Q32NB8); Phosphatidylglycerophosphatase and protein-tyrosine phosphatase 1 (PTPMT1, Q8WUK0); Cardiolipin synthase (CRLS1, Q9UJA2); Glycerol-3-phosphate acyltransferase

Genes in the diagram
GPAM

Metabolites
Arachidonyl-CoA; CDP-DG(22:5(4Z,7Z,10Z,13Z,16Z)/22:6(4Z,7Z,10Z,13Z,16Z,19Z)); Coenzyme A; Cytidine monophosphate; Cytidine triphosphate; Dihydroxyacetone phosphate; Glycerol 3-phosphate; Hydrogen Ion; LysoPA(20:4(5Z,8Z,11Z,14Z)/0:0); NAD; NADH; PA(20:4(5Z,8Z,11Z,14Z)/18:4(6Z,9Z,12Z,15Z)); PG(16:0/16:0); Phosphate; Pyrophosphate; Stearidonoyl-CoA; Water

References
PMID 16678169, PMID 21173190, PMID 22409430, PMID 18238778, PMID 16460752, PMID 24549054, PMID 7772607, PMID 14702039, PMID 17974005